One subsystem of iPfu, Genome-scale metabolic model of Pyrococcus furiosus Strain DSM 3638 (zhanglab/GEM-iPfu), a genome-scale metabolic model of an organism or community that the file does not name: 23 reactions and 19 genes.

- H2O + Diphosphate <-> 2 Phosphate in the cytosol. diphosphate phosphohydrolase (EC 3.6.1.1), encoded by PF0257.
- UTP + D-Glucose 1-phosphate (G1P) <-> Diphosphate + UDPglucose in the cytosol. UTP:alpha-D-glucose-1-phosphate uridylyltransferase (EC 2.7.7.9, 2.7.7.64), encoded by PF1356.
- H2O + 2 NAD + UDPglucose <-> 2 NADH + 2 Proton (H+) + UDP-D-glucuronate in the cytosol. UDP-glucose:NAD+ 6-oxidoreductase (EC 1.1.1.22), encoded by PF1355.
- 2 Proton (H+) + 2 Reduced ferredoxin (2[4Fe-4S]) (Fdred) + Isovalerate <-> H2O + 2 Oxidized ferredoxin (2[4Fe-4S]) (Fdox) + Isovaleraldehyde in the cytosol. Aldehyde ferredoxin oxidoreductase (AOR) (EC 1.2.7.5), encoded by PF0346. PMID 25368184. "pathway proposed for the synthesis of Isoamyl Alcohol (IAA), an experimentally detected product in the AdhF strain"
- Acetate + 2 Proton (H+) + 2 Reduced ferredoxin (2[4Fe-4S]) (Fdred) <-> H2O + Acetaldehyde + 2 Oxidized ferredoxin (2[4Fe-4S]) (Fdox) in the cytosol. Aldehyde ferredoxin oxidoreductase (AOR) (EC 1.2.7.5), encoded by PF0346. PMID 25368184. "It is proved that native AOR (PF0346) of Pfu can reducing acetate to acetaldehyde, as shown in the reference (PMID 25368184)."
- NADPH + Proton (H+) + Acetaldehyde -> NADP + Ethanol in the cytosol. Ethanol:NADP+ oxidoreductase (EC 1.1.1.2, 1.1.1.71), encoded by PF1960 or PF0074 or PF0608. PMID 11358525, 16391048, 19115036. "Used this reaction instead of R00754 based on close homology of PF0608(AdhC) to ADH in Thermococcus strain ES1. Experimental data in ES1 suggest the ADH uses NADP(H) as electron carrier. The thesis document in https://getd.libs.uga.edu/pdfs/keller_matthew_w_201605_phd.pdf suggest AdhC as the dominant ethanol forming ADH in Pfu based on gene expression (compared to AdhB, PF0075). The AdhA (PF0074) is a short-chain NADP-dependent ADH. PF0074 is experimentally shown to carry a weak activity on methanol and ethanol, pmid:11358525. The AdhD (PF1960) is an NAD(P) dependent hydrogenase with very wea
- H2O + 2 Oxidized ferredoxin (2[4Fe-4S]) (Fdox) + D-Glyceraldehyde <-> 2 Proton (H+) + 2 Reduced ferredoxin (2[4Fe-4S]) (Fdred) + (R)-Glycerate (GlycR) in the cytosol. Aldehyde ferredoxin oxidoreductase (AOR) (EC 1.2.7.5), encoded by PF0346. PMID 1907273, 8444863, 7878465, 11265456.
- NADH + Proton (H+) + Isovaleraldehyde -> NAD + Isoamyl alcohol in the cytosol. alcohol dehydrogenase (Isoamyl Alcohol) (EC 1.1.1.2, 1.1.1.71), encoded by PF1960 or PF0074 or PF0608. PMID 19115036, 11358525, 16391048. "pathway proposed for the synthesis of Isoamyl Alcohol (IAA), an experimentally detected product in the AdhF strain"
- NADPH + Proton (H+) + Isovaleraldehyde -> NADP + Isoamyl alcohol in the cytosol. alcohol dehydrogenase (Isoamyl Alcohol) (EC 1.1.1.2, 1.1.1.71), encoded by PF1960 or PF0074 or PF0608. PMID 19115036, 11358525, 16391048. "pathway proposed for the synthesis of Isoamyl Alcohol (IAA), an experimentally detected product in the AdhF strain"
- NAD + Glycerol <-> NADH + Proton (H+) + D-Glyceraldehyde in the cytosol. Glycerol:NAD+ oxidoreductase (EC 1.1.1.21, 1.1.1.72), encoded by PF0608.
- NADPH + Proton (H+) + Acetone -> NADP + 2-Propanol in the cytosol. Propan-2-ol:NADP+ oxidoreductase (EC 1.1.1.80), encoded by PF0608.
- NADH + Proton (H+) + Acetone -> NAD + 2-Propanol in the cytosol. propan-2-ol:NAD+ oxidoreductase (EC 1.1.1.-), encoded by PF0608.
- UDPglucose <-> UDP galactose in the cytosol. UDP-glucose 4-epimerase (EC 5.1.3.2), encoded by PF1788 or PF0402.
- H2O + Acetyl phosphate -> Phosphate + Acetate in the cytosol. Acetyl phosphate phosphohydrolase (EC 3.6.1.7), encoded by PF0283.
- UDP-N-acetyl-D-glucosamine <-> UDP-N-acetyl-D-galactosamine in the cytosol. UDP-N-acetyl-D-glucosamine 4-epimerase (EC 5.1.3.2, 5.1.3.7), encoded by PF1788 or PF0402.
- H2O + ADP-ribose <-> AMP + alpha-D-Ribose 5-phosphate (R5P) in the cytosol. ADP-ribose pyrophosphatase (ADPR-PPase) (EC 3.6.1.13), encoded by PF1590.
- H2O + 1D-myo-Inositol 3-phosphate (L-myo-Inositol 1-phosphate) <-> Phosphate + myo-Inositol in the cytosol. 1D-myo-inositol 3-phosphate phosphohydrolase (EC 3.1.3.25), encoded by PF2014.
- H2O + 2-Phosphoglycolate <-> Phosphate + Glycolate in the cytosol. 2-Phosphoglycolate phosphohydrolase (EC 3.1.3.18), encoded by PF1419.
- D-Mannose 6-phosphate <-> D-Mannose 1-phosphate in the cytosol. D-mannose 6-phosphate 1,6-phosphomutase (EC 5.4.2.8), encoded by PF0861 or PF0588.
- L-Fuculose 1-phosphate <-> Dihydroxyacetone phosphate (DHAP) + L-Lactaldehyde in the cytosol. L-Fuculose-1-phosphate lactaldehyde-lyase (EC 4.1.2.17), encoded by PF0108.
- L-Glutamine (Gln-L) + Glyceraldehyde 3-phosphate (GAP) + D-Ribulose 5-phosphate (Ru5P) <-> 3 H2O + Phosphate + Pyridoxal 5'-phosphate (PLP) + L-Glutamic acid (Glu-L) in the cytosol. D-ribulose 5-phosphate,D-glyceraldehyde 3-phosphate pyridoxal 5-phosphate-lyase (EC 4.3.3.6), encoded by PF1529 and PF1528.
- CTP + Riboflavin -> FMN + CDP in the cytosol. CTP:riboflavin 5-phosphotransferase (EC 2.7.1.161), encoded by PF0988.
- D-Glucose 1-phosphate (G1P) <-> D-Glucose 6-phosphate (G6P) in the cytosol. alpha-D-glucose 1,6-phosphomutase (EC 5.4.2.2, 5.4.2.5), encoded by PF0588.

Genes: PF0346, PF1960, PF0074, PF0608, PF0257, PF1355, PF1356, PF1788, PF0402, PF0283, PF1590, PF2014, PF1419, PF0861, PF0588, PF0108, PF1529, PF1528, PF0988

Subsystem: "Central Metabolism"